Bacteroides vulgatus ATCC 8482 (cgj-tang/MAMBO_MCMC_run): Methionine and cysteine metabolism
Organism: Phocaeicola vulgatus ATCC 8482
6 reactions and 10 genes.
The model file names no subsystems; reactions are grouped by the subsystem or pathway that their identifiers have in BiGG, VMH, KEGG or MetaCyc, so a group may be only a fragment of its pathway.

1. S-adenosylhomocysteine nucleosidase reversible, EC 3.2.2.9
   S-Adenosyl-L-homocysteine + Water <-> Adenine + S-Ribosyl-L-homocysteine  (cytosol)
   Genes: 435590.12.peg.943 [g74] and 435590.12.peg.943 [g74]

2. L-methionine-S-oxide reductase, reversible, EC 1.8.4.13, 1.8.4.14
   L-Methionine Sulfoxide + Reduced thioredoxin <-> Water + L-methionine + Oxidized thioredoxin  (cytosol)
   Genes: 435590.12.peg.2146 [g441]

3. 5-MethyltetrahydrofolateL-homocysteine S-methyltransferase, EC 2.1.1.13
   5-Methyltetrahydrofolate + L-homocysteine <-> proton + L-methionine + 5,6,7,8-Tetrahydrofolate  (cytosol)
   Genes: 435590.12.peg.2406 [g442] or 435590.12.peg.2693 [g443]

4. cysteine synthase (Thiosulfate), EC 2.5.1.47
   O-Acetyl-L-serine + Reduced thioredoxin + thiosulfate(2-) <-> acetate + L-cysteine + proton + Sulfite + Oxidized thioredoxin  (cytosol)
   Genes: 435590.12.peg.433 [g187]

5. Serine acetyltransferase (EC 2.3.1.30)
   Acetyl-CoA + L-serine -> O-Acetyl-L-serine + Coenzyme A  (cytosol)
   Genes: 435590.12.peg.1162 [g590] or 435590.12.peg.1612 [g591] or 435590.9.peg.1613 [g592] or 435590.9.peg.714 [g593]

6. L-serine ammonia-lyase Glycine, serine and threonine metabolism EC:4.3.1.17
   L-serine -> Ammonium + pyruvate  (cytosol)
   Genes: 435590.12.peg.2602 [g787]